A KEGG organism pathway
Organism: Shewanella psychropiezotolerans (Prokaryotes > Bacteria > other Gammaproteobacteria > Shewanella)
Derived from the reference map by orthology, which does not show that the pathway is active here.
Only part of this genome's gene assignments is listed here. (part 2 of 2)

Further reactions
Pyruvate <=> Acetyl-CoA. Acetyl-CoA + Formate <=> CoA + Pyruvate (R00212, EC 2.3.1.54). Catalysed by formate C-acetyltransferase: pflB (FM037_10740).
Pyruvate + Succinate semialdehyde <=> 2,4-Dihydroxyhept-2-enedioate. Succinate semialdehyde + Pyruvate <=> 2,4-Dihydroxyhept-2-enedioate (R01647, EC 4.1.2.52). Catalysed by 4-hydroxy-2-oxoheptanedioate aldolase: FM037_27815.
Succinate semialdehyde <=> Succinate. Succinate semialdehyde + NAD+ + H2O <=> Succinate + NADH + H+ (R00713, EC 1.2.1.16). Catalysed by succinate-semialdehyde dehydrogenase / glutarate-semialdehyde dehydrogenase: FM037_04180.
Succinate semialdehyde <=> Succinate. Succinate semialdehyde + NADP+ + H2O <=> Succinate + NADPH + H+ (R00714, EC 1.2.1.16, 1.2.1.79). Catalysed by succinate-semialdehyde dehydrogenase / glutarate-semialdehyde dehydrogenase: FM037_04180.
L-Glutamate <=> L-Glutamine. 2 L-Glutamate + NADP+ <=> L-Glutamine + 2-Oxoglutarate + NADPH + H+ (R00114, EC 1.4.1.13). Catalysed by glutamate synthase (NADPH) small chain: FM037_21780.
L-Glutamate <=> 2-Oxoglutarate. L-Glutamate + NAD+ + H2O <=> 2-Oxoglutarate + Ammonia + NADH + H+ (R00243, EC 1.4.1.2). Catalysed by glutamate dehydrogenase: FM037_12195.
2-Oxoglutarate <=> Succinyl-CoA. 2-Oxoglutarate + CoA + NAD+ <=> Succinyl-CoA + CO2 + NADH + H+ (R08549, EC 1.2.1.105). Catalysed by 2-oxoglutarate dehydrogenase E1 component: sucA (FM037_17785); dihydrolipoyl dehydrogenase: lpdA; 2-oxoglutarate dehydrogenase E2 component (dihydrolipoamide succinyltransferase): odhB (FM037_17780).
4-Aminobutanoate <=> Succinate semialdehyde. 4-Aminobutanoate + 2-Oxoglutarate <=> Succinate semialdehyde + L-Glutamate (R01648, EC 2.6.1.19). Catalysed by 4-aminobutyrate aminotransferase / (S)-3-amino-2-methylpropionate transaminase / 5-aminovalerate transaminase: gabT.
L-Glutamate <=> L-Glutamyl-tRNA(Glu). tRNA(Glu) + L-Glutamate + ATP <=> L-Glutamyl-tRNA(Glu) + Diphosphate + AMP (R05578, EC 6.1.1.17). Catalysed by glutamyl-tRNA synthetase: gltX (FM037_10310).
L-Glutamyl-tRNA(Glu) <=> (S)-4-Amino-5-oxopentanoate. L-Glutamyl-tRNA(Glu) + NADPH + H+ <=> (S)-4-Amino-5-oxopentanoate + tRNA(Glu) + NADP+ (R04109, EC 1.2.1.70). Catalysed by glutamyl-tRNA reductase: hemA (FM037_06400).
(S)-4-Amino-5-oxopentanoate <=> 5-Aminolevulinate. 5-Aminolevulinate <=> (S)-4-Amino-5-oxopentanoate (R02272, EC 5.4.3.8). Catalysed by glutamate-1-semialdehyde 2,1-aminomutase: hemL (FM037_22145), FM037_22590.
5-Aminolevulinate <=> Porphobilinogen. 2 5-Aminolevulinate <=> Porphobilinogen + 2 H2O (R00036, EC 4.2.1.24). Catalysed by porphobilinogen synthase: hemB (FM037_15945), hemB (FM037_24900).
Porphobilinogen <=> Hydroxymethylbilane. 4 Porphobilinogen + H2O <=> Hydroxymethylbilane + 4 Ammonia (R00084, EC 2.5.1.61). Catalysed by hydroxymethylbilane synthase: hemC (FM037_25055).
Hydroxymethylbilane <=> Uroporphyrinogen III. Hydroxymethylbilane <=> Uroporphyrinogen III + H2O (R03165, EC 4.2.1.75). Catalysed by uroporphyrinogen-III synthase: FM037_25060.
Uroporphyrinogen III <=> Precorrin 2. 2 S-Adenosyl-L-methionine + Uroporphyrinogen III <=> 2 S-Adenosyl-L-homocysteine + Precorrin 2 (R03194, EC 2.1.1.107). Catalysed by uroporphyrin-III C-methyltransferase: cobA (FM037_04365), cobA (FM037_17615); uroporphyrin-III C-methyltransferase: FM037_25065.
Isocitrate <=> Glyoxylate. Isocitrate <=> Succinate + Glyoxylate (R00479, EC 4.1.3.1). Catalysed by isocitrate/methylisocitrate lyase: FM037_13015.
Isocitrate <=> 2-Oxoglutarate. Isocitrate + NAD+ <=> 2-Oxoglutarate + CO2 + NADH + H+ (R00709, EC 1.1.1.41). Catalysed by isocitrate dehydrogenase (NAD+): FM037_20665.
3-Phospho-D-glycerate <=> 3-Phosphonooxypyruvate. 3-Phospho-D-glycerate + NAD+ <=> 3-Phosphonooxypyruvate + NADH + H+ (R01513, EC 1.1.1.95). Catalysed by D-3-phosphoglycerate dehydrogenase / 2-oxoglutarate reductase: serA (FM037_04065).
D-Fructose 6-phosphate <=> D-Erythrose 4-phosphate. D-Fructose 6-phosphate + Orthophosphate <=> Acetyl phosphate + D-Erythrose 4-phosphate + H2O (R00761, EC 4.1.2.22). Catalysed by xylulose-5-phosphate/fructose-6-phosphate phosphoketolase: FM037_21445.
D-Ribose 5-phosphate <=> 5-Phospho-alpha-D-ribose 1-diphosphate. ATP + D-Ribose 5-phosphate <=> AMP + 5-Phospho-alpha-D-ribose 1-diphosphate (R01049, EC 2.7.6.1). Catalysed by ribose-phosphate pyrophosphokinase: FM037_06385.
Glutaconyl-1-CoA <=> Crotonoyl-CoA. Glutaconyl-1-CoA <=> Crotonoyl-CoA + CO2 (R03028, EC 1.3.8.6, 7.2.4.5). Catalysed by carboxybiotin decarboxylase: FM037_07645.
L-Serine <=> O-Acetyl-L-serine. L-Serine + Acetyl-CoA <=> O-Acetyl-L-serine + CoA (R00586, EC 2.3.1.30). Catalysed by serine O-acetyltransferase: cysE (FM037_10585), cysE (FM037_25365).
Hydrogen sulfide + O-Acetyl-L-serine <=> Acetate + L-Cysteine. O-Acetyl-L-serine + Hydrogen sulfide <=> L-Cysteine + Acetate (R00897, EC 2.5.1.47). Catalysed by cysteine synthase: cysK (FM037_10845).
L-Serine <=> 5,10-Methylenetetrahydromethanopterin. L-Serine + 5,6,7,8-Tetrahydromethanopterin <=> 5,10-Methylenetetrahydromethanopterin + Glycine + H2O (R09099, EC 2.1.2.1). Catalysed by glycine hydroxymethyltransferase: FM037_07430, FM037_12660, FM037_12690.
2-Phospho-D-glycerate <=> 3-Phospho-D-glycerate (R01518, EC 5.4.2.12). Catalysed by 2,3-bisphosphoglycerate-independent phosphoglycerate mutase: FM037_27970.
alpha-D-Glucose 6-phosphate <=> beta-D-Fructose 6-phosphate (R02740, EC 5.3.1.9). Catalysed by glucose-6-phosphate isomerase: FM037_21460.
Homogentisate <=> 4-Maleylacetoacetate. Homogentisate + Oxygen <=> 4-Maleylacetoacetate (R02519, EC 1.13.11.5). Catalysed by homogentisate 1,2-dioxygenase: FM037_13880.
4-Maleylacetoacetate <=> 4-Fumarylacetoacetate (R03181, EC 5.2.1.2). Catalysed by maleylacetoacetate isomerase: maiA (FM037_10225).
4-Hydroxybenzoate <=> Phenol. 4-Hydroxybenzoate <=> Phenol + CO2 (R01238, EC 4.1.1.61). Catalysed by flavin prenyltransferase: FM037_23775.
Formate <=> CO2. Formate + NAD+ <=> H+ + CO2 + NADH (R00519, EC 1.17.1.9). Catalysed by formate dehydrogenase major subunit: FM037_27375; formate dehydrogenase iron-sulfur subunit: FM037_27370, FM037_27405.
Methylamine <=> Formaldehyde. Methylamine + H2O + 2 Amicyanin <=> Formaldehyde + Ammonia + 2 Reduced amicyanin + 2 H+ (R00606, EC 1.4.9.1). Catalysed by methylamine dehydrogenase light chain: FM037_08780; methylamine dehydrogenase heavy chain: FM037_08795.
S-(Hydroxymethyl)glutathione <=> S-Formylglutathione. S-(Hydroxymethyl)glutathione + NAD+ <=> S-Formylglutathione + NADH + H+ (R06983, EC 1.1.1.284). Catalysed by S-(hydroxymethyl)glutathione dehydrogenase / alcohol dehydrogenase: FM037_06640.
S-Formylglutathione <=> Formate. S-Formylglutathione + H2O <=> Formate + Glutathione (R00527, EC 3.1.2.12). Catalysed by S-formylglutathione hydrolase: fghA (FM037_06645).
Methylamine <=> N-Methyl-L-glutamate. Methylamine + L-Glutamate <=> Ammonia + N-Methyl-L-glutamate (R01586, EC 2.1.1.21). Catalysed by methylamine---glutamate N-methyltransferase subunit C: FM037_05845.
D-Gluconic acid <=> 6-Phospho-D-gluconate. ATP + D-Gluconic acid <=> ADP + 6-Phospho-D-gluconate (R01737, EC 2.7.1.12). Catalysed by gluconokinase: FM037_11765.
D-Gluconic acid <=> 2-Keto-D-gluconic acid. D-Gluconic acid + FAD <=> 2-Keto-D-gluconic acid + FADH2 (R01741, EC 1.1.99.3). Catalysed by gluconate 2-dehydrogenase gamma chain: FM037_05895.
L-Aspartate 4-semialdehyde <=> (2S,4S)-4-Hydroxy-2,3,4,5-tetrahydrodipicolinate. L-Aspartate 4-semialdehyde + Pyruvate <=> (2S,4S)-4-Hydroxy-2,3,4,5-tetrahydrodipicolinate + H2O (R10147, EC 4.3.3.7). Catalysed by 4-hydroxy-tetrahydrodipicolinate synthase: FM037_12395, FM037_14450.
3-Hydroxypimeloyl-CoA <=> 3-Oxopimeloyl-CoA. 3-Hydroxypimeloyl-CoA + NAD+ <=> 3-Oxopimeloyl-CoA + NADH + H+ (R05305, EC 1.1.1.35). Catalysed by 3-hydroxyacyl-CoA dehydrogenase / enoyl-CoA hydratase / 3-hydroxybutyryl-CoA epimerase: fadJ; 3-hydroxyacyl-CoA dehydrogenase / enoyl-CoA hydratase / 3-hydroxybutyryl-CoA epimerase / enoyl-CoA isomerase: fadB.
3-Oxopimeloyl-CoA <=> Glutaryl-CoA. 3-Oxopimeloyl-CoA + CoA <=> Glutaryl-CoA + Acetyl-CoA (R05586, EC 2.3.1.16). Catalysed by acetyl-CoA acyltransferase: fadA, fadI.
Xanthine <=> Urate. Xanthine + NAD+ + H2O <=> Urate + NADH + H+ (R02103, EC 1.17.1.4). Catalysed by xanthine dehydrogenase small subunit: xdhA (FM037_15255); xanthine dehydrogenase large subunit: xdhB (FM037_15260).
5-Hydroxyisourate <=> 5-Hydroxy-2-oxo-4-ureido-2,5-dihydro-1H-imidazole-5-carboxylate. 5-Hydroxyisourate + H2O <=> 5-Hydroxy-2-oxo-4-ureido-2,5-dihydro-1H-imidazole-5-carboxylate (R06601, EC 3.5.2.17). Catalysed by 5-hydroxyisourate hydrolase: uraH (FM037_15280).
5-Hydroxy-2-oxo-4-ureido-2,5-dihydro-1H-imidazole-5-carboxylate <=> (S)-Allantoin. 5-Hydroxy-2-oxo-4-ureido-2,5-dihydro-1H-imidazole-5-carboxylate <=> (S)-Allantoin + CO2 (R06604, EC 4.1.1.97). Catalysed by 2-oxo-4-hydroxy-4-carboxy-5-ureidoimidazoline decarboxylase: uraD (FM037_15275).
Allantoate <=> (S)-Ureidoglycolate + Urea. Allantoate + H2O <=> (S)-Ureidoglycolate + Urea (R02422, EC 3.5.3.4). Catalysed by allantoicase: alc (FM037_15270).
Ammonia <=> L-Glutamine. ATP + L-Glutamate + Ammonia <=> ADP + Orthophosphate + L-Glutamine (R00253, EC 6.3.1.2). Catalysed by glutamine synthetase: FM037_16110, FM037_26605.
Dimethyl sulfide <=> Dimethyl sulfoxide. Dimethyl sulfide + Menaquinone + H2O <=> Dimethyl sulfoxide + Menaquinol (R09501, EC 1.8.5.3). Catalysed by anaerobic dimethyl sulfoxide reductase subunit A: FM037_01250; anaerobic dimethyl sulfoxide reductase subunit B: dmsB (FM037_01255).
Acrylic acid <=> Acrylamide. Acrylic acid + Ammonia <=> Acrylamide + H2O (R05551, EC 3.5.1.4). Catalysed by amidase: FM037_08765.
3'-Phosphoadenylyl sulfate <=> Adenylyl sulfate. 3'-Phosphoadenylyl sulfate + H2O <=> Adenylyl sulfate + Orthophosphate (R00508, EC 3.1.3.7). Catalysed by 3'(2'), 5'-bisphosphate nucleotidase: cysQ (FM037_27015).
Sulfite <=> Sulfate. Sulfite + H2O + 2 Ferricytochrome c <=> Sulfate + 2 Ferrocytochrome c + 2 H+ (R00528, EC 1.8.2.1). Catalysed by sulfite dehydrogenase (cytochrome) subunit A: FM037_08685.
O-Succinyl-L-homoserine + Hydrogen sulfide <=> L-Homocysteine + Succinate (R01288, EC 2.5.1.48). Catalysed by cystathionine gamma-synthase: metB (FM037_24250).
Thiosulfate <=> Sulfite. Thiosulfate + Cyanide ion <=> Sulfite + Thiocyanate (R01931, EC 2.8.1.1). Catalysed by thiosulfate/3-mercaptopyruvate sulfurtransferase: FM037_16880; thiosulfate sulfurtransferase: glpE (FM037_00525); thiosulfate sulfurtransferase: FM037_18660.
Thiosulfate <=> Hydrogen sulfide. Thiosulfate + Menaquinol <=> Sulfite + Hydrogen sulfide + Menaquinone (R10149, EC 1.8.5.5). Catalysed by thiosulfate reductase / polysulfide reductase chain A: phsA (FM037_24400).
Thiosulfate <=> Tetrathionate. Tetrathionate + 2 e- <=> 2 Thiosulfate (R10150). Catalysed by tetrathionate reductase subunit A: ttrA (FM037_26000).
Carbamoyl phosphate <=> Ammonia + CO2. ATP + Ammonia + HCO3- <=> ADP + Carbamoyl phosphate + H2O (R00150, EC 2.7.2.2). Catalysed by carbamate kinase: arcC (FM037_08565).
D-Glucose 1-phosphate <=> UDP-glucose. UTP + D-Glucose 1-phosphate <=> Diphosphate + UDP-glucose (R00289, EC 2.7.7.9). Catalysed by UTP--glucose-1-phosphate uridylyltransferase: galU (FM037_10060).
UDP-glucose <=> UDP-glucuronate. UDP-glucose + H2O + 2 NAD+ <=> UDP-glucuronate + 2 NADH + 2 H+ (R00286, EC 1.1.1.22). Catalysed by UDPglucose 6-dehydrogenase: FM037_10010.
O-Phospho-L-serine <=> L-Serine. O-Phospho-L-serine + H2O <=> L-Serine + Orthophosphate (R00582, EC 3.1.3.3). Catalysed by phosphoserine phosphatase: serB (FM037_06920).
(R)-Lactate <=> Pyruvate. (R)-Lactate + NAD+ <=> Pyruvate + NADH + H+ (R00704, EC 1.1.1.28). Catalysed by D-lactate dehydrogenase: FM037_23490.
Ethanol <=> Acetaldehyde. Ethanol + NAD+ <=> Acetaldehyde + NADH + H+ (R00754, EC 1.1.1.1). Catalysed by S-(hydroxymethyl)glutathione dehydrogenase / alcohol dehydrogenase: FM037_06640; acetaldehyde dehydrogenase / alcohol dehydrogenase: adhE; alcohol dehydrogenase: yiaY (FM037_21050).
D-Fructose 1-phosphate <=> Glycerone phosphate. D-Fructose 1-phosphate <=> Glycerone phosphate + D-Glyceraldehyde (R02568, EC 4.1.2.13). Catalysed by fructose-bisphosphate aldolase, class II: FM037_05340.
alpha-D-Glucose <=> beta-D-Glucose (R01602, EC 5.1.3.3). Catalysed by aldose 1-epimerase: FM037_24110.
D-Glucose 1-phosphate <=> alpha-D-Glucose 6-phosphate (R00959, EC 5.4.2.2). Catalysed by phosphoglucomutase: FM037_13110.
Butanal <=> Butanoyl-CoA. Butanal + CoA + NAD+ <=> Butanoyl-CoA + NADH + H+ (R01172, EC 1.2.1.10). Catalysed by acetaldehyde dehydrogenase / alcohol dehydrogenase: adhE.
Butanoyl-CoA <=> Crotonoyl-CoA. Butanoyl-CoA + NAD+ <=> Crotonoyl-CoA + NADH + H+ (R01171, EC 1.3.1.44). Catalysed by enoyl-[acyl-carrier protein] reductase / trans-2-enoyl-CoA reductase (NAD+): FM037_19000.
Benzoyl phosphate <=> Benzoate. Benzoyl phosphate + H2O <=> Benzoate + Orthophosphate (R01421, EC 3.6.1.7). Catalysed by acylphosphatase: FM037_17915.
L-Homoserine <=> O-Phospho-L-homoserine. ATP + L-Homoserine <=> ADP + O-Phospho-L-homoserine (R01771, EC 2.7.1.39). Catalysed by homoserine kinase: thrB (FM037_21500).
O-Phospho-L-homoserine <=> L-Threonine. O-Phospho-L-homoserine + H2O <=> L-Threonine + Orthophosphate (R01466, EC 4.2.3.1). Catalysed by threonine synthase: thrC (FM037_21495).
L-Threonine <=> Glycine. L-Threonine <=> Glycine + Acetaldehyde (R00751, EC 4.1.2.48). Catalysed by threonine aldolase: ltaE (FM037_21110).
L-Homoserine <=> L-Aspartate 4-semialdehyde. L-Homoserine + NAD+ <=> L-Aspartate 4-semialdehyde + NADH + H+ (R01773, EC 1.1.1.3). Catalysed by bifunctional aspartokinase / homoserine dehydrogenase 1: thrA; bifunctional aspartokinase / homoserine dehydrogenase 2: FM037_24245.
L-Homoserine <=> L-Aspartate 4-semialdehyde. L-Homoserine + NADP+ <=> L-Aspartate 4-semialdehyde + NADPH + H+ (R01775, EC 1.1.1.3). Catalysed by bifunctional aspartokinase / homoserine dehydrogenase 1: thrA; bifunctional aspartokinase / homoserine dehydrogenase 2: FM037_24245.
L-Homoserine <=> O-Succinyl-L-homoserine. Succinyl-CoA + L-Homoserine <=> CoA + O-Succinyl-L-homoserine (R01777, EC 2.3.1.46). Catalysed by homoserine O-succinyltransferase/O-acetyltransferase: metA (FM037_19780).
Trimethylamine N-oxide <=> Trimethylamine. Trimethylamine + 2 Ferricytochrome c + H2O <=> Trimethylamine N-oxide + 2 Ferrocytochrome c + 2 H+ (R02560, EC 1.7.2.3). Catalysed by trimethylamine-N-oxide reductase (cytochrome c): torA (FM037_07005).
LL-2,6-Diaminoheptanedioate <=> meso-2,6-Diaminoheptanedioate (R02735, EC 5.1.1.7). Catalysed by diaminopimelate epimerase: dapF (FM037_25030).
meso-2,6-Diaminoheptanedioate <=> L-Lysine. meso-2,6-Diaminoheptanedioate <=> L-Lysine + CO2 (R00451, EC 4.1.1.20). Catalysed by diaminopimelate decarboxylase: lysA (FM037_25035).
3-Hydroxy-3-(4-methylpent-3-en-1-yl)glutaryl-CoA <=> 7-Methyl-3-oxo-6-octenoyl-CoA. 3-Hydroxy-3-(4-methylpent-3-en-1-yl)glutaryl-CoA <=> 7-Methyl-3-oxo-6-octenoyl-CoA + Acetate (R08090, EC 4.1.3.4). Catalysed by hydroxymethylglutaryl-CoA lyase: FM037_19955.
7-Methyl-3-oxo-6-octenoyl-CoA <=> 5-Methylhex-4-enoyl-CoA + Acetyl-CoA. 7-Methyl-3-oxo-6-octenoyl-CoA + CoA <=> 5-Methylhex-4-enoyl-CoA + Acetyl-CoA (R08091, EC 2.3.1.16). Catalysed by acetyl-CoA acyltransferase: fadA, fadI.
(2E)-5-Methylhexa-2,4-dienoyl-CoA <=> 3-Hydroxy-5-methylhex-4-enoyl-CoA. (2E)-5-Methylhexa-2,4-dienoyl-CoA + H2O <=> 3-Hydroxy-5-methylhex-4-enoyl-CoA (R08093, EC 4.2.1.17). Catalysed by 3-hydroxyacyl-CoA dehydrogenase / enoyl-CoA hydratase / 3-hydroxybutyryl-CoA epimerase: fadJ; 3-hydroxyacyl-CoA dehydrogenase / enoyl-CoA hydratase / 3-hydroxybutyryl-CoA epimerase / enoyl-CoA isomerase: fadB.
3-Hydroxy-5-methylhex-4-enoyl-CoA <=> 5-Methyl-3-oxo-4-hexenoyl-CoA. 3-Hydroxy-5-methylhex-4-enoyl-CoA + NAD+ <=> 5-Methyl-3-oxo-4-hexenoyl-CoA + NADH + H+ (R08094, EC 1.1.1.35). Catalysed by 3-hydroxyacyl-CoA dehydrogenase / enoyl-CoA hydratase / 3-hydroxybutyryl-CoA epimerase: fadJ; 3-hydroxyacyl-CoA dehydrogenase / enoyl-CoA hydratase / 3-hydroxybutyryl-CoA epimerase / enoyl-CoA isomerase: fadB.
5-Methyl-3-oxo-4-hexenoyl-CoA <=> 3-Methylcrotonyl-CoA. 5-Methyl-3-oxo-4-hexenoyl-CoA + CoA <=> 3-Methylcrotonyl-CoA + Acetyl-CoA (R08095, EC 2.3.1.16). Catalysed by acetyl-CoA acyltransferase: fadA, fadI.
2-Aminoethylphosphonate <=> Phosphonoacetaldehyde. 2-Aminoethylphosphonate + Pyruvate <=> Phosphonoacetaldehyde + L-Alanine (R04152, EC 2.6.1.37). Catalysed by 2-aminoethylphosphonate-pyruvate transaminase: phnW (FM037_07420).
O-Phospho-L-serine <=> 3-Phosphonooxypyruvate. O-Phospho-L-serine + 2-Oxoglutarate <=> 3-Phosphonooxypyruvate + L-Glutamate (R04173, EC 2.6.1.52). Catalysed by phosphoserine aminotransferase: serC (FM037_13720).
2,3,4,5-Tetrahydrodipicolinate <=> (2S,4S)-4-Hydroxy-2,3,4,5-tetrahydrodipicolinate. 2,3,4,5-Tetrahydrodipicolinate + NAD+ + H2O <=> (2S,4S)-4-Hydroxy-2,3,4,5-tetrahydrodipicolinate + NADH + H+ (R04198, EC 1.17.1.8). Catalysed by 4-hydroxy-tetrahydrodipicolinate reductase: dapB (FM037_06735).
2,3,4,5-Tetrahydrodipicolinate <=> (2S,4S)-4-Hydroxy-2,3,4,5-tetrahydrodipicolinate. 2,3,4,5-Tetrahydrodipicolinate + NADP+ + H2O <=> (2S,4S)-4-Hydroxy-2,3,4,5-tetrahydrodipicolinate + NADPH + H+ (R04199, EC 1.17.1.8). Catalysed by 4-hydroxy-tetrahydrodipicolinate reductase: dapB.
Protoanemonin <=> cis-Acetylacrylate. Protoanemonin + H2O <=> cis-Acetylacrylate (R05510, EC 3.1.1.45). Catalysed by carboxymethylenebutenolidase: FM037_23485.
2,3,4,5-Tetrahydrodipicolinate <=> N-Succinyl-2-L-amino-6-oxoheptanedioate. Succinyl-CoA + 2,3,4,5-Tetrahydrodipicolinate + H2O <=> CoA + N-Succinyl-2-L-amino-6-oxoheptanedioate (R04365, EC 2.3.1.117). Catalysed by 2,3,4,5-tetrahydropyridine-2,6-dicarboxylate N-succinyltransferase: dapD (FM037_20195).
N-Succinyl-LL-2,6-diaminoheptanedioate <=> N-Succinyl-2-L-amino-6-oxoheptanedioate. N-Succinyl-LL-2,6-diaminoheptanedioate + 2-Oxoglutarate <=> N-Succinyl-2-L-amino-6-oxoheptanedioate + L-Glutamate (R04475, EC 2.6.1.17). Catalysed by acetylornithine/N-succinyldiaminopimelate aminotransferase: FM037_03730.
cis-4-Carboxymethylenebut-2-en-4-olide <=> 2-Maleylacetate. cis-4-Carboxymethylenebut-2-en-4-olide + H2O <=> 2-Maleylacetate (R03893, EC 3.1.1.45). Catalysed by carboxymethylenebutenolidase: FM037_23485.
Chloroacetic acid <=> Glycolate. Chloroacetic acid + H2O <=> Glycolate + Hydrochloric acid (R05287, EC 3.8.1.2). Catalysed by 2-haloacid dehalogenase: FM037_04765.
trans-3-Chloro-2-propene-1-ol <=> trans-3-Chloroallyl aldehyde. trans-3-Chloro-2-propene-1-ol + NAD+ <=> trans-3-Chloroallyl aldehyde + NADH + H+ (R05233, EC 1.1.1.1). Catalysed by S-(hydroxymethyl)glutathione dehydrogenase / alcohol dehydrogenase: FM037_06640; acetaldehyde dehydrogenase / alcohol dehydrogenase: adhE; alcohol dehydrogenase: yiaY.
cis-3-Chloro-2-propene-1-ol <=> cis-3-Chloroallyl aldehyde. cis-3-Chloro-2-propene-1-ol + NAD+ <=> cis-3-Chloroallyl aldehyde + NADH + H+ (R05234, EC 1.1.1.1). Catalysed by S-(hydroxymethyl)glutathione dehydrogenase / alcohol dehydrogenase: FM037_06640; acetaldehyde dehydrogenase / alcohol dehydrogenase: adhE; alcohol dehydrogenase: yiaY.
Phenylacetaldehyde <=> Phenylacetic acid. Phenylacetaldehyde + NAD+ + H2O <=> Phenylacetic acid + NADH + H+ (R02536, EC 1.2.1.39). Catalysed by phenylacetaldehyde dehydrogenase: FM037_08290.
Benzoylacetyl-CoA <=> Benzoyl-CoA. Benzoylacetyl-CoA + CoA <=> Benzoyl-CoA + Acetyl-CoA (R05506, EC 2.3.1.16). Catalysed by acetyl-CoA acyltransferase: fadA, fadI.
cis-2-Chloro-4-carboxymethylenebut-2-en-1,4-olide <=> 2-Chloromaleylacetate. cis-2-Chloro-4-carboxymethylenebut-2-en-1,4-olide + H2O <=> 2-Chloromaleylacetate (R05511, EC 3.1.1.45). Catalysed by carboxymethylenebutenolidase: FM037_23485.
trans-4-Carboxymethylenebut-2-en-4-olide <=> 2-Maleylacetate. trans-4-Carboxymethylenebut-2-en-4-olide + H2O <=> 2-Maleylacetate (R06838, EC 3.1.1.45). Catalysed by carboxymethylenebutenolidase: FM037_23485.
2,5-Dichloro-carboxymethylenebut-2-en-4-olide <=> 2,5-Dichloro-4-oxohex-2-enedioate. 2,5-Dichloro-carboxymethylenebut-2-en-4-olide + H2O <=> 2,5-Dichloro-4-oxohex-2-enedioate (R06835, EC 3.1.1.45). Catalysed by carboxymethylenebutenolidase: FM037_23485.
1-Hydroxymethylnaphthalene <=> 1-Naphthaldehyde. 1-Hydroxymethylnaphthalene + NAD+ <=> 1-Naphthaldehyde + NADH + H+ (R06917, EC 1.1.1.1). Catalysed by S-(hydroxymethyl)glutathione dehydrogenase / alcohol dehydrogenase: FM037_06640; acetaldehyde dehydrogenase / alcohol dehydrogenase: adhE; alcohol dehydrogenase: yiaY.
(2-Naphthyl)methanol <=> 2-Naphthaldehyde. (2-Naphthyl)methanol + NAD+ <=> 2-Naphthaldehyde + NADH + H+ (R06927, EC 1.1.1.1). Catalysed by S-(hydroxymethyl)glutathione dehydrogenase / alcohol dehydrogenase: FM037_06640; acetaldehyde dehydrogenase / alcohol dehydrogenase: adhE; alcohol dehydrogenase: yiaY.
2-Phenylacetamide <=> Phenylacetic acid. 2-Phenylacetamide + H2O <=> Phenylacetic acid + Ammonia (R02540, EC 3.5.1.4). Catalysed by amidase: FM037_08765.
Benzamide <=> Benzoate. Benzamide + H2O <=> Benzoate + Ammonia (R05590, EC 3.5.1.4). Catalysed by amidase: FM037_08765.
5-Fluoromuconolactone <=> 2-Maleylacetate. 5-Fluoromuconolactone + H2O <=> 2-Maleylacetate + Hydrofluoric acid (R08120, EC 3.1.1.45). Catalysed by carboxymethylenebutenolidase: FM037_23485.
4-Fluoromuconolactone <=> 2-Maleylacetate. 4-Fluoromuconolactone + H2O <=> 2-Maleylacetate + Hydrofluoric acid (R08121, EC 3.1.1.45). Catalysed by carboxymethylenebutenolidase: FM037_23485.
2,3,5-Trichlorodienelactone <=> 2,3,5-Trichloromaleylacetate. 2,3,5-Trichlorodienelactone + H2O <=> 2,3,5-Trichloromaleylacetate (R09136, EC 3.1.1.45). Catalysed by carboxymethylenebutenolidase: FM037_23485.
3-Chloro-2-methyldienelactone <=> 3-Chloro-2-methylmaleylacetate. 3-Chloro-2-methyldienelactone + H2O <=> 3-Chloro-2-methylmaleylacetate (R09220, EC 3.1.1.45). Catalysed by carboxymethylenebutenolidase: FM037_23485.
2-Chloro-5-methyl-cis-dienelactone <=> 2-Chloro-5-methylmaleylacetate. 2-Chloro-5-methyl-cis-dienelactone + H2O <=> 2-Chloro-5-methylmaleylacetate (R09222, EC 3.1.1.45). Catalysed by carboxymethylenebutenolidase: FM037_23485.
D-erythro-3-Hydroxyaspartate <=> Glyoxylate + Glycine. D-erythro-3-Hydroxyaspartate <=> Glycine + Glyoxylate (R09718, EC 4.1.3.41). Catalysed by 3-hydroxy-D-aspartate aldolase: FM037_15100.
3,24-Dioxocholest-4-en-26-oyl-CoA <=> 3-Oxochol-4-en-24-oyl-CoA. 3,24-Dioxocholest-4-en-26-oyl-CoA + CoA <=> 3-Oxochol-4-en-24-oyl-CoA + Propanoyl-CoA (R13467, EC 2.3.1.16). Catalysed by acetyl-CoA acyltransferase: fadA, fadI.
3,22-Dioxochol-4-en-24-oyl-CoA <=> 3-Oxopregnene-20-carboxyl-CoA. 3,22-Dioxochol-4-en-24-oyl-CoA + CoA <=> 3-Oxopregnene-20-carboxyl-CoA + Acetyl-CoA (R13471, EC 2.3.1.16). Catalysed by acetyl-CoA acyltransferase: fadA, fadI.
3-[(3aS,4S,5R,7aS)-5-Hydroxy-7a-methyl-1-oxooctahydro-1H-inden-4-yl]-3-oxopropanoyl-CoA <=> (3aS,4S,5R,7aS)-5-Hydroxy-7a-methyl-1-oxooctahydro-1H-indene-4-carboxyl-CoA + Acetyl-CoA. 3-[(3aS,4S,5R,7aS)-5-Hydroxy-7a-methyl-1-oxooctahydro-1H-inden-4-yl]-3-oxopropanoyl-CoA + CoA <=> (3aS,4S,5R,7aS)-5-Hydroxy-7a-methyl-1-oxooctahydro-1H-indene-4-carboxyl-CoA + Acetyl-CoA (R13479, EC 2.3.1.16). Catalysed by acetyl-CoA acyltransferase: fadA, fadI.
9-Carboxy-6-methyl-3,7-dioxononanoyl-CoA <=> 7-Carboxy-4-methyl-5-oxoheptanoyl-CoA. 9-Carboxy-6-methyl-3,7-dioxononanoyl-CoA + CoA <=> 7-Carboxy-4-methyl-5-oxoheptanoyl-CoA + Acetyl-CoA (R13483, EC 2.3.1.16). Catalysed by acetyl-CoA acyltransferase: fadA, fadI.

Other genes on the map
torC (FM037_07010): trimethylamine-N-oxide reductase (cytochrome c), cytochrome c-type subunit TorC [K03532]
torD (FM037_07000): TorA specific chaperone [K03533]
fdx (FM037_10620): ferredoxin, 2Fe-2S [K04755]
FM037_15105: ornithine cyclodeaminase family protein [K28178; EC 1.4.1.29]

The pathway described above: Microbial metabolism in diverse environments - Shewanella psychropiezotolerans
KEGG pathway spsh01120

Modules complete in this genome
Pentose phosphate pathway (Pentose phosphate cycle) (M00004)
Pentose phosphate pathway, oxidative phase, glucose-6P => ribulose-5P (M00006)
Pentose phosphate pathway, non-oxidative phase, fructose-6P => ribose-5P (M00007)
Entner-Doudoroff pathway, glucose-6P => glyceraldehyde-3P + pyruvate (M00008)
Assimilatory sulfate reduction, sulfate => H2S (M00176)
Dissimilatory nitrate reduction, nitrate => ammonia (M00530)
Phosphate acetyltransferase-acetate kinase pathway, acetyl-CoA => acetate (M00579)
CAM (Crassulacean acid metabolism), dark (M00168)
Methylcitrate cycle (M00982)
